Tropane, piperidine and pyridine alkaloid biosynthesis in Anaeromyxobacter sp. (strain Fw109-5)
Subsystem of Path2Models BMID000000140446, a genome-scale metabolic model of Anaeromyxobacter sp. (strain Fw109-5). It holds 4 reactions and 3 genes.
The model assigns no subsystems; reactions are grouped by the KEGG pathway of their KEGG reaction, so a group may be only a fragment of its pathway. Arrows are two-way because the pipeline did not curate directions.

1. L-Phenylalanine:2-oxoglutarate aminotransferase (MNXR32168_i), EC 2.6.1.1, 2.6.1.24, 2.6.1.42, 2.6.1.5, 2.6.1.57, 2.6.1.58, 2.6.1.60, 2.6.1.7, 2.6.1.9
   2-oxoglutarate + L-phenylalanine <-> keto-phenylpyruvate + L-glutamate  (intracellular)
   Genes: Anae109_0323 or Anae109_2310 or Anae109_2066
   KEGG R00694

2. L-phenylalanine:pyruvate aminotransferase (MNXR8072_i), EC 2.6.1.58
   pyruvate + L-phenylalanine <-> keto-phenylpyruvate + L-alanine zwitterion  (intracellular)
   Genes: Anae109_0323 or Anae109_2066 or Anae109_2310
   KEGG R00692

3. L-Lysine:NAD+ 6-oxidoreductase (deaminating) (MNXR7284_i), EC 1.4.1.18
   H2O + L-lysinium(1+) + NAD(+) <-> H(+) + NADH(2-) + NH4(+) + allysine zwitterion  (intracellular)
   KEGG R00446

4. (S)-2-Amino-6-oxohexanoate hydro-lyase (spontaneous) (MNXR317_i), EC 1.4.1.18
   H(+) + H2O + L-1-piperideine-6-carboxylate <-> allysine zwitterion  (intracellular)
   KEGG R02317

Genes: Anae109_0323, Anae109_2310, Anae109_2066